Butanoate metabolism in Homo sapiens
Subsystem of blankName (saracardoso/Metabolic_Models), a genome-scale metabolic model of Homo sapiens. It holds 7 reactions and 18 genes.

- acetoacetate + ATP + CoA → acetoacetyl-CoA + AMP + PPi in the cytosol. MAR01436 (EC 6.2.1.16), encoded by AACS. PMID 4073493. Closed in the default model.
- acetoacetyl-CoA + CoA → 2 acetyl-CoA in the cytosol. MAR01434 (EC 2.3.1.9), encoded by ACAT2. PMID 10064897, 10806397, 1121274, 11330060, 15733928, 1679347, 16927236, 17236799, 1735445, 1979337, 3194209, 6131897, 6378901, 7911016, 8241273. Closed in the default model.
- butyryl-CoA + FAD → crotonyl-CoA + FADH2 in the mitochondria. MAR03163 (EC 1.3.99.3), encoded by ACAD10 or ACADM or ACADS or ACAD8 or ACAD9 or ACADSB or ACAD11. PMID 13295225, 3597357. Closed in the default model.
- (R)-3-hydroxybutanoyl-CoA ⇌ crotonyl-CoA + H2O in the mitochondria. MAR07709 (EC 4.2.1.55), encoded by ECHDC2.
- (R)-3-hydroxybutanoate + NAD+ ⇌ acetoacetate + H+ + NADH in the mitochondria. MAR04461 (EC 1.1.1.30), encoded by BDH1 or BDH2. PMID 1639787, 3355176, 3705199, 475768, 719045, 7686368, 8608144, 8679568.
- acetoacetyl-CoA + acetyl-CoA + H2O → CoA + H+ + HMG-CoA in the peroxisome. MAR04604 (EC 2.3.3.10), encoded by HMGCS1. PMID 11087424, 11108725, 1358203, 7893153. Closed in the default model.
- 2-hydroxybutyrate + NAD+ ⇌ 2-oxobutyrate + H+ + NADH in the cytosol. MAR05351 (EC 1.1.1.27), encoded by LDHB or UEVLD or LDHC or LDHAL6A or LDHAL6B.

Genes: ACAT2, AACS, ACAD10, ACADM, ACADS, ACAD8, ACAD9, ACADSB, ACAD11, BDH1, BDH2, HMGCS1, LDHB, UEVLD, LDHC, LDHAL6A, LDHAL6B, ECHDC2